C5-Branched dibasic acid metabolism - Rathayibacter toxicus 70137
KEGG pathway rtx00660
Organism: Rathayibacter toxicus 70137 (Prokaryotes > Bacteria > Actinomycetota > Rathayibacter)
The steps and any description are KEGG's general ones. This genome's genes are matched to them by orthology.
Class: Metabolism > Carbohydrate metabolism

Isoleucine biosynthesis, pyruvate => 2-oxobutanoate (module M00535, partly present):
1. Pyruvate => (R)-2-Methylmalate. Reaction R07399. No gene is listed for this step.
2. (R)-2-Methylmalate <=> 2-Methylmaleate. (R)-2-Methylmalate <=> 2-Methylmaleate + H2O (R03896, EC 4.2.1.35). Catalysed by 3-isopropylmalate/(R)-2-methylmalate dehydratase large subunit: TI83_07615; 3-isopropylmalate/(R)-2-methylmalate dehydratase small subunit: TI83_07610.
3. 2-Methylmaleate <=> D-erythro-3-Methylmalate. 2-Methylmaleate + H2O <=> D-erythro-3-Methylmalate (R03898, EC 4.2.1.35). Catalysed by 3-isopropylmalate/(R)-2-methylmalate dehydratase large subunit: TI83_07615; 3-isopropylmalate/(R)-2-methylmalate dehydratase small subunit: TI83_07610.
4. D-erythro-3-Methylmalate <=> 2-Oxobutanoate. 2-Oxobutanoate + CO2 + NADH + H+ <=> D-erythro-3-Methylmalate + NAD+ (R00994, EC 1.1.1.85). Catalysed by 3-isopropylmalate dehydrogenase: TI83_04190.

Further reactions:
  Pyruvate => (S)-2-Acetolactate. (S)-2-Acetolactate + CO2 <=> 2 Pyruvate (R00226, EC 2.2.1.6). Catalysed by acetolactate synthase I/II/III large subunit: TI83_04135; acetolactate synthase I/III small subunit: TI83_04140.
  Itaconate <=> Itaconyl-CoA. ATP + Itaconate + CoA <=> ADP + Orthophosphate + Itaconyl-CoA (R02404, EC 6.2.1.5). Catalysed by succinyl-CoA synthetase alpha subunit: TI83_03080; succinyl-CoA synthetase beta subunit: TI83_03075.
